Genome-scale model of Yarrowia lipolytica W29 (yhong075-sketch/iyali26_gem): Transport, Golgi membrane
Organism: Yarrowia lipolytica
8 reactions and 1 gene.

1. H2O transport, cytoplasm-Golgi membrane
   H2O [cytoplasm] <=> H2O [Golgi membrane]

2. phosphate transport, cytoplasm-Golgi membrane
   phosphate [cytoplasm] <=> phosphate [Golgi membrane]

3. H+ transport, cytoplasm-Golgi membrane
   H+_p+1 [cytoplasm] <=> H+_p+1 [Golgi membrane]

4. carbon dioxide transport, cytoplasm-Golgi membrane
   CO2 [cytoplasm] <=> CO2 [Golgi membrane]

5. ATP transport, cytoplasm-Golgi membrane
   ATP [cytoplasm] <=> ATP [Golgi membrane]

6. ADP transport, cytoplasm-Golgi membrane
   ADP [cytoplasm] <=> ADP [Golgi membrane]

7. phosphatidyl-L-serine transport
   phosphatidyl-L-serine [cytoplasm] <=> phosphatidyl-L-serine [Golgi membrane]
   Genes: YALI1_E05004g [YALI1E05004g]

8. phosphatidylethanolamine transport
   phosphatidylethanolamine [cytoplasm] <=> phosphatidylethanolamine [Golgi membrane]
   Genes: YALI1_E05004g [YALI1E05004g]